One subsystem of Lactobacillus johnsonii DPC 6026 (Tjmoutinho/Lactobacillus), a genome-scale metabolic model of Lactobacillus johnsonii DPC 6026: 4 reactions and 3 genes.
The model file names no subsystems; reactions are grouped by the subsystem or pathway that their identifiers have in BiGG, VMH, KEGG or MetaCyc, so a group may be only a fragment of its pathway.

- H+ + L-Tyrosine => CO2 + Tyramine in the cytosol. L-tyrosine carboxy-lyase (tyramine-forming) (EC 4.1.1.25, 4.1.1.28), encoded by 909954_._3_._peg_._948.
- H+ + L-Dopa <=> CO2 + Dopamine in the cytosol. 3,4-Dihydroxy-L-phenylalanine carboxy-lyase (EC 4.1.1.25, 4.1.1.28), encoded by 909954_._3_._peg_._948.
- O2 + 2 p-hydroxyphenylpyruvate <=> 2 CO2 + 2 4-Hydroxyphenylacetate in the cytosol. 4-Hydroxyphenylpyruvate:oxygen oxidoreductase (decarboxylating) (EC 1.2.3.13), encoded by 909954_._3_._peg_._1863.
- NAD + 3,4-Dihydroxyphenylethyleneglycol <=> NADH + H+ + 3,4-Dihydroxymandelaldehyde in the cytosol. 3,4-Dihydroxyphenylethyleneglycol:NAD+ oxidoreductase (EC 1.1.1.1), encoded by 909954_._3_._peg_._1594.

Subsystem: Tyrosine metabolism